Cardiolipin Biosynthesis CL(10:0/16:0/23:0/i-24:0) (SMP0178249, PW179941)

Organism: Homo sapiens
Category: Metabolic

Summary:
Cardiolipin (CL) is an important component of the inner mitochondrial membrane where it constitutes about 20% of the total lipid composition. It is essential for the optimal function of numerous enzymes that are involved in mitochondrial energy metabolism (Wikipedia). Cardiolipin biosynthesis occurs mainly in the mitochondria, but there also exists an alternative synthesis route for CDP-diacylglycerol that takes place in the endoplasmic reticulum. This second route may supplement this pathway. All membrane-localized enzymes are coloured dark green in the image. First, dihydroxyacetone phosphate (or glycerone phosphate) from glycolysis is used by the cytosolic enzyme glycerol-3-phosphate dehydrogenase [NAD(+)] to synthesize sn-glycerol 3-phosphate. Second, the mitochondrial outer membrane enzyme glycerol-3-phosphate acyltransferase esterifies an acyl-group to the sn-1 position of sn-glycerol 3-phosphate to form 1-acyl-sn-glycerol 3-phosphate (lysophosphatidic acid or LPA). Third, the enzyme 1-acyl-sn-glycerol-3-phosphate acyltransferase converts LPA into phosphatidic acid (PA or 1,2-diacyl-sn-glycerol 3-phosphate) by esterifying an acyl-group to the sn-2 position of the glycerol backbone. PA is then transferred to the inner mitochondrial membrane to continue cardiolipin synthesis. Fourth, magnesium-dependent phosphatidate cytidylyltransferase catalyzes the conversion of PA into CDP-diacylglycerol. Fifth, CDP-diacylglycerol--glycerol-3-phosphate 3-phosphatidyltransferase synthesizes phosphatidylglycerophosphate (PGP). Sixth, phosphatidylglycerophosphatase and protein-tyrosine phosphatase dephosphorylates PGP to form phosphatidylglycerol (PG). Last, cardiolipin synthase catalyzes the synthesis of cardiolipin by transferring a phosphatidyl group from a second CDP-diacylglycerol to PG. It requires a divalent metal cation cofactor.

References:
PMID 16678169, PMID 21173190, PMID 22409430, PMID 18238778, PMID 16460752, PMID 24549054, PMID 7772607, PMID 14702039, PMID 17974005